Enterobacter-Hormaechei (paromita98/RECONSTRUCTION-OF-GENOME-SCALE-METABOLIC-MODEL): Salmonella enterica serotype O:54 O antigen biosynthesis
Organism: Enterobacter hormaechei
4 reactions and 2 genes.

- H2O + UDP-N-acetylglucosamine => UDP + N-Acetyl-D-mannosamine in the cytosol. UDP-N-acetyl-D-glucosamine 2-epimerase (EC 5.1.3.14), encoded by NZ_CP035385_1_169522_170628.
- UDP-N-acetylglucosamine <=> UDP-N-acetyl-D-mannosamine in the cytosol. UDP-N-acetyl-D-glucosamine 2-epimerase (EC 5.1.3.14), encoded by NZ_CP035385_1_169522_170628.
- H2O + UDP-N-acetyl-D-mannosamine => UDP + N-Acetyl-D-mannosamine in the cytosol. N-acetyl-D-mannosamine N-acetylmannosaminohydrolase (EC 5.1.3.14), encoded by NZ_CP035385_1_169522_170628.
- UDP-N-acetylglucosamine + Undecaprenylphosphate <=> UMP + Undecaprenyl diphospho N-acetyl-glucosamine in the cytosol. UDP-N-acetyl-D-glucosamine:undecaprenyl-phosphate N-acetyl-D-glucosamine phosphotransferase (EC 2.7.8.33), encoded by NZ_CP035385_1_167299_168399.